Porphyrin and chlorophyll metabolism in an organism or community that the file does not name
Subsystem of tpj13081 (desmondlun/MOST), a genome-scale metabolic model of an organism or community that the file does not name. It holds 18 reactions.

1. Glutamyl-tRNA reductase (GLUTRR), EC 1.2.1.70
   L-Glutamyl-tRNA(Glu) + NADPH + H+ → L-Glutamate 1-semialdehyde + tRNA(Glu) + NADP+  (compartment p)

2. HEML
   L-Glutamate 1-semialdehyde → 5-Amino-4-oxopentanoate + H+  (compartment p)

3. HEMB
   2 5-Amino-4-oxopentanoate + H+ → porphobilinogen + 2 H2O  (compartment p)

4. HEMC
   4 porphobilinogen + H2O → Hydroxymethylbilane + 4 Ammonia  (compartment p)

5. HEMD
   Hydroxymethylbilane → Uroporphyrinogen III + H2O  (compartment p)

6. HEME
   Uroporphyrinogen III + 4 H+ → coproporphyrinogen III + 4 CO2  (compartment p)

7. HEMF
   coproporphyrinogen III + 2 O2 + 2 H+ → Protoporphyrinogen IX + 2 CO2 + 2 Hydrogen peroxide  (compartment p)

8. HEMY
   Protoporphyrinogen IX + 3 O2 → Protoporphyrin + 3 Hydrogen peroxide  (compartment p)

9. CHLH
   ATP + Protoporphyrin + magnesium cation + H2O → ADP + Phosphate + Magnesium protoporphyrin + 2 H+  (compartment p)

10. S-adenosyl-L-methionine:Mg-protoporphyrin IX methyltransferase (MPMT)
   S-Adenosyl-L-methionine + Magnesium protoporphyrin → S-Adenosyl-L-homocysteine + Magnesium protoporphyrin monomethyl ester + H+  (compartment p)

11. BCH1
   Magnesium protoporphyrin monomethyl ester + NADPH + H2O → 13(1)-Hydroxy-magnesium-protoporphyrin IX 13-monomethyl ester + NADP+ + 3 H+  (compartment p)

12. BCH2
   13(1)-Hydroxy-magnesium-protoporphyrin IX 13-monomethyl ester + NADPH → 13(1)-Oxo-magnesium-protoporphyrin IX 13-monomethyl ester + NADP+ + 3 H+  (compartment p)

13. BCH3
   13(1)-Oxo-magnesium-protoporphyrin IX 13-monomethyl ester + NADPH → Divinylprotochlorophyllide a + NADP+ + 3 H+  (compartment p)

14. BCHJ
   Divinylprotochlorophyllide a + NADPH + H+ → Protochlorophyllide + NADP+  (compartment p)

15. POR2
   Protochlorophyllide + NADPH + H+ → NADP+ + Chlorophyllide a  (compartment p)

16. CHLG
   Chlorophyllide a + phytyl diphosphate → chla + Pyrophosphate + H+  (compartment p)

17. POR1
   Divinylprotochlorophyllide a + NADPH + H+ → NADP+ + Divinyl chlorophyllide a  (compartment p)

18. HEMN
   coproporphyrinogen III + 2 O2 + 2 H+ → Protoporphyrinogen IX + 2 CO2 + 2 Methionine + 2 5'-Deoxyadenosine  (compartment p)